(aminomethyl)phosphonate degradation in an organism or community that the file does not name
Subsystem of output (mishakula-group/BioEMMA_article), a genome-scale metabolic model of an organism or community that the file does not name. It holds 7 reactions and 5 genes.

- H2O + PPi -> 2 Phosphate + H+ in the cytosol. diphosphate phosphohydrolase (EC 3.6.1.1), encoded by GJPNBCKF_02814.
- H2O + Triphosphate -> PPi + Phosphate + H+ in the cytosol. Triphosphate phosphohydrolase (EC 3.6.1.1), encoded by GJPNBCKF_02814.
- ATP + Ribose 1,5-bisphosphate <-> H+ + ADP + PRPP in the cytosol. ATP:ribose-1,5-bisphosphate phosphotransferase (EC 2.7.4.23), encoded by GJPNBCKF_01786.
- Adenine + PRPP -> PPi + H+ + AMP in the cytosol. AMP:diphosphate phospho-D-ribosyltransferase (EC 2.4.2.8), encoded by GJPNBCKF_01620 or GJPNBCKF_02539.
- PRPP + Guanine -> PPi + H+ + GMP in the cytosol. GMP:diphosphate 5-phospho-alpha-D-ribosyltransferase (EC 2.4.2.8), encoded by GJPNBCKF_01620 or GJPNBCKF_02539 or GJPNBCKF_03759.
- PRPP + 5-Amino-4-imidazolecarboxyamide -> PPi + H+ + AICAR in the cytosol. 1-(5'-Phosphoribosyl)-5-amino-4-imidazolecarboxamide:pyrophosphate phosphoribosyltransferase (EC 2.4.2.7), encoded by GJPNBCKF_02539.
- PPi + H+ + AICAR <-> PRPP + C04051 in the cytosol. adenine phosphoribosyltransferase (EC 2.4.2.7), encoded by GJPNBCKF_02539.